One subsystem of Eggerthella lenta A2 (maitevs/proyecto_redes), a genome-scale metabolic model of Eggerthella lenta: 11 reactions and 34 genes.
The model file names no subsystems; reactions are grouped by the subsystem or pathway that their identifiers have in BiGG, VMH, KEGG or MetaCyc, so a group may be only a fragment of its pathway.

- Aminoacetaldehyde + H2O + NAD+ <=> Glycine + 2 H+ + NADH in the cytosol. Aldehyde dehydrogenase (aminoacetaldehyde, nad[c]), encoded by Eggerthella_lenta_A2_CDS_2660_CDS or Eggerthella_lenta_A2_CDS_2660.
- H+ + Oxaloacetate + phosphate <=> CO2 + H2O + Phosphoenolpyruvate in the cytosol. Phosphoenolpyruvate carboxylase, reversible, encoded by Eggerthella_lenta_A2_CDS_2970 or Eggerthella_lenta_A2_CDS_2970_CDS.
- Acetate + ATP-energy <=> Acetyl phosphate + ADP in the cytosol. Acetate kinase (EC 2.7.2.1, 2.7.2.15), encoded by Eggerthella_lenta_A2_CDS_1634_CDS or Eggerthella_lenta_A2_CDS_1634.
- Acetyl-CoA + phosphate <=> Acetyl phosphate + CoA in the cytosol. Phosphotransacetylase (EC 2.3.1.8), encoded by Eggerthella_lenta_A2_CDS_1633 or Eggerthella_lenta_A2_CDS_1633_CDS.
- Acetate + ATP-energy + CoA => Acetyl-CoA + AMP + Diphosphate in the cytosol. Acetyl Coenzyme A Synthetase (EC 6.2.1.1), encoded by Eggerthella_lenta_A2_CDS_1609 or Eggerthella_lenta_A2_CDS_835_CDS or Eggerthella_lenta_A2_CDS_835 or Eggerthella_lenta_A2_CDS_1609_CDS.
- Acetyl-CoA + Carboxybiotin-carboxyl-carrier protein => Holocarboxylase (biotin covalent bound to Lys residue of apoC) + Malonyl-CoA in the cytosol. Acetyl-CoA carbon-dioxide ligase ADP-forming, encoded by (Eggerthella_lenta_A2_CDS_1882_CDS or Eggerthella_lenta_A2_CDS_1882) and unknown gene.
- Acetyl-CoA + CO2 + Reduced-Ferredoxin <=> CoA + Oxidized-Ferredoxin + H+ + Pyruvate in the cytosol. Pyruvate-flavodoxin oxidoreductase (EC 1.2.7.-), encoded by Eggerthella_lenta_A2_CDS_527 or Eggerthella_lenta_A2_CDS_527_CDS or Eggerthella_lenta_A2_CDS_529_CDS or Eggerthella_lenta_A2_CDS_529 or Eggerthella_lenta_A2_CDS_528_CDS or Eggerthella_lenta_A2_CDS_528 or Eggerthella_lenta_A2_CDS_2218_CDS or Eggerthella_lenta_A2_CDS_2218.
- Ethanol + NAD+ <=> Acetaldehyde + H+ + NADH in the cytosol. Alcohol dehydrogenase (ethanol) (EC 1.1.1.1, 1.1.1.71), encoded by Eggerthella_lenta_A2_CDS_2659 or Eggerthella_lenta_A2_CDS_2659_CDS or Eggerthella_lenta_A2_CDS_2659_CDS or Eggerthella_lenta_A2_CDS_2659.
- Acetate + Diphosphate => Acetyl phosphate + phosphate in the cytosol. Pyrophosphate:acetate phosphotransferase, encoded by Eggerthella_lenta_A2_CDS_1844 or Eggerthella_lenta_A2_CDS_800_CDS or Eggerthella_lenta_A2_CDS_807 or Eggerthella_lenta_A2_CDS_800 or Eggerthella_lenta_A2_CDS_1844_CDS or Eggerthella_lenta_A2_CDS_807_CDS.
- 2 Ferricytochrome c + L-lactate => 2 Ferrocytochrome C + 2 H+ + Pyruvate in the cytosol. L-Lactate dehydrogenase, irreversible, encoded by Eggerthella_lenta_A2_CDS_2425_CDS or Eggerthella_lenta_A2_CDS_2425.
- (R)-Acetoin <=> (S)-Acetoin in the cytosol. (R)-Acetoin racemase, encoded by Eggerthella_lenta_A2_CDS_1266_CDS or Eggerthella_lenta_A2_CDS_1266.

Genes: Eggerthella_lenta_A2_CDS_2660_CDS, Eggerthella_lenta_A2_CDS_2660, Eggerthella_lenta_A2_CDS_2970, Eggerthella_lenta_A2_CDS_2970_CDS, Eggerthella_lenta_A2_CDS_1882_CDS, Eggerthella_lenta_A2_CDS_1882, Eggerthella_lenta_A2_CDS_1634_CDS, Eggerthella_lenta_A2_CDS_1634, Eggerthella_lenta_A2_CDS_1609, Eggerthella_lenta_A2_CDS_835_CDS, Eggerthella_lenta_A2_CDS_835, Eggerthella_lenta_A2_CDS_1609_CDS, Eggerthella_lenta_A2_CDS_2659, Eggerthella_lenta_A2_CDS_2659_CDS, Eggerthella_lenta_A2_CDS_527, Eggerthella_lenta_A2_CDS_527_CDS, Eggerthella_lenta_A2_CDS_529_CDS, Eggerthella_lenta_A2_CDS_529, Eggerthella_lenta_A2_CDS_528_CDS, Eggerthella_lenta_A2_CDS_528, Eggerthella_lenta_A2_CDS_2218_CDS, Eggerthella_lenta_A2_CDS_2218, Eggerthella_lenta_A2_CDS_1633, Eggerthella_lenta_A2_CDS_1633_CDS, Eggerthella_lenta_A2_CDS_1844, Eggerthella_lenta_A2_CDS_800_CDS, Eggerthella_lenta_A2_CDS_807, Eggerthella_lenta_A2_CDS_800, Eggerthella_lenta_A2_CDS_1844_CDS, Eggerthella_lenta_A2_CDS_807_CDS, Eggerthella_lenta_A2_CDS_2425_CDS, Eggerthella_lenta_A2_CDS_2425, Eggerthella_lenta_A2_CDS_1266_CDS, Eggerthella_lenta_A2_CDS_1266

Subsystem: Pyruvate metabolism